One subsystem of AGORA2 Streptococcus parasanguinis SK236, a genome-scale metabolic model of Streptococcus parasanguinis SK236, version 2.01: 5 reactions and 3 genes.

1. Chloramphenicol Microbiota nitroreduction
   Chloramphenicol + H+ + NADPH <=> H2O + NADP+ + Nitrosochloramphenicol  (cytosol)
   Genes: 1035185.3.256.peg

2. Clonazepam Microbiota nitroreduction
   Clonazepam + 3 H+ + 3 NADPH <=> 7-Aminoclonazepam + 2 H2O + 3 NADP+  (cytosol)
   Genes: 1035185.3.256.peg

3. Cytidine Deaminase (Gemcitabine)
   Gemcitabine + H2O + H+ => 2,2-Difluorodeoxyuridine + Ammonium  (cytosol)
   Genes: 1035185.3.270.peg

4. B-Galactosidase (Lactulose), Extracellular
   H2O + Lactulose => D-Fructose + D-Galactose  (extracellular space)
   Genes: 1035185.3.1115_8.peg

5. Nitrazepam Microbiota nitroreduction
   3 H+ + 3 NADPH + Nitrazepam, Benzalin, Neozepam <=> 7-Amino Nitrozepam + 2 H2O + 3 NADP+  (cytosol)
   Genes: 1035185.3.256.peg

Subsystem: Drug metabolism